One subsystem of ecoli_ed1a (areias03/areias03.github.io), a genome-scale metabolic model of an organism or community that the file does not name: 7 reactions and 6 genes.
The model file names no subsystems; reactions are grouped by the subsystem or pathway that their identifiers have in BiGG, VMH, KEGG or MetaCyc, so a group may be only a fragment of its pathway.

reaction | equation | compartment | EC | gene rule | PMID
Carboxymycobactin secretion  to periplasm | Carboxymycobactin T (R=8 carbon, final carbon is carboxyl group) [cytosol] + H+ [periplasm] -> Carboxymycobactin T (R=8 carbon, final carbon is carboxyl group) [periplasm] + H+ [cytosol] | several | - | - | -
Carboxymycobactin secretion  to extracellular | Carboxymycobactin T (R=8 carbon, final carbon is carboxyl group) [periplasm] + H+ [periplasm] -> Carboxymycobactin T (R=8 carbon, final carbon is carboxyl group) [extracellular space] + H+ [cytosol] | several | - | - | -
Ferric dicitrate chelation | 2 Citrate + Iron (Fe3+) <-> Fe(III)dicitrate | cytosol | - | none (spontaneous) | -
Ferrypioverdine  Pputida specific  Ton dependent transport | Ferrypyoverdine P putida KT2440 specific [extracellular space] + H+ [periplasm] -> Ferrypyoverdine P putida KT2440 specific [periplasm] + H+ [cytosol] | several | - | (WP_000090097.1 and WP_000131310.1) or (WP_000090097.1 and WP_000131310.1 and WP_001240660.1) | -
Ferrypyoverdine  dissociation reduction  Pputida specific | 2 Ferrypyoverdine P putida KT2440 specific + Reduced pyrroloquinoline-quinone <-> 2 Fe2+ + 2 H+ + Pyrroloquinoline-quinone + 2 Pyoverdine P putida specific | periplasm | - | - | -
Pyoverdine export system | ATP [cytosol] + H2O [cytosol] + Pyoverdine P putida specific [periplasm] -> ADP [cytosol] + H+ [cytosol] + Phosphate [cytosol] + Pyoverdine P putida specific [extracellular space] | several | - | WP_000188147.1 and WP_000746478.1 and WP_001078177.1 | -
Ferripyoverdine complex formation  P putida KT2440 specific | Iron (Fe3+) + Pyoverdine P putida specific <-> Ferrypyoverdine P putida KT2440 specific | extracellular space | - | none (spontaneous) | -

Genes: WP_000090097.1, WP_000131310.1, WP_001240660.1, WP_000188147.1, WP_000746478.1, WP_001078177.1

Subsystem: Iron uptake and metabolism